# Cardiolipin Biosynthesis CL(i-15:0/a-21:0/a-21:0/25:0) (SMP0425416)

Organism: Mus musculus
Category: Metabolite Pathway / Metabolic

## Description
Cardiolipin (CL) is an important component of the inner mitochondrial membrane where it constitutes about 20% of the total lipid composition. It is essential for the optimal function of numerous enzymes that are involved in mitochondrial energy metabolism (Wikipedia). Cardiolipin biosynthesis occurs mainly in the mitochondria, but there also exists an alternative synthesis route for CDP-diacylglycerol that takes place in the endoplasmic reticulum. This second route may supplement this pathway. All membrane-localized enzymes are coloured dark green in the image. First, dihydroxyacetone phosphate (or glycerone phosphate) from glycolysis is used by the cytosolic enzyme glycerol-3-phosphate dehydrogenase [NAD(+)] to synthesize sn-glycerol 3-phosphate. Second, the mitochondrial outer membrane enzyme glycerol-3-phosphate acyltransferase esterifies an acyl-group to the sn-1 position of sn-glycerol 3-phosphate to form 1-acyl-sn-glycerol 3-phosphate (lysophosphatidic acid or LPA). Third, the enzyme 1-acyl-sn-glycerol-3-phosphate acyltransferase converts LPA into phosphatidic acid (PA or 1,2-diacyl-sn-glycerol 3-phosphate) by esterifying an acyl-group to the sn-2 position of the glycerol backbone. PA is then transferred to the inner mitochondrial membrane to continue cardiolipin synthesis. Fourth, magnesium-dependent phosphatidate cytidylyltransferase catalyzes the conversion of PA into CDP-diacylglycerol. Fifth, CDP-diacylglycerol--glycerol-3-phosphate 3-phosphatidyltransferase synthesizes phosphatidylglycerophosphate (PGP). Sixth, phosphatidylglycerophosphatase and protein-tyrosine phosphatase dephosphorylates PGP to form phosphatidylglycerol (PG). Last, cardiolipin synthase catalyzes the synthesis of cardiolipin by transferring a phosphatidyl group from a second CDP-diacylglycerol to PG. It requires a divalent metal cation cofactor.

## References
PMID 3027100, PMID 3755721, PMID 3015943, PMID 1721057, PMID 16682971, PMID 16141072